Cardiolipin Biosynthesis CL(16:0/i-16:0/i-18:0/a-25:0) (SMP0208689)

Organism: Homo sapiens
Category: Metabolic

Description
Cardiolipin (CL) is an important component of the inner mitochondrial membrane where it constitutes about 20% of the total lipid composition. It is essential for the optimal function of numerous enzymes that are involved in mitochondrial energy metabolism (Wikipedia). Cardiolipin biosynthesis occurs mainly in the mitochondria, but there also exists an alternative synthesis route for CDP-diacylglycerol that takes place in the endoplasmic reticulum. This second route may supplement this pathway. All membrane-localized enzymes are coloured dark green in the image. First, dihydroxyacetone phosphate (or glycerone phosphate) from glycolysis is used by the cytosolic enzyme glycerol-3-phosphate dehydrogenase [NAD(+)] to synthesize sn-glycerol 3-phosphate. Second, the mitochondrial outer membrane enzyme glycerol-3-phosphate acyltransferase esterifies an acyl-group to the sn-1 position of sn-glycerol 3-phosphate to form 1-acyl-sn-glycerol 3-phosphate (lysophosphatidic acid or LPA). Third, the enzyme 1-acyl-sn-glycerol-3-phosphate acyltransferase converts LPA into phosphatidic acid (PA or 1,2-diacyl-sn-glycerol 3-phosphate) by esterifying an acyl-group to the sn-2 position of the glycerol backbone. PA is then transferred to the inner mitochondrial membrane to continue cardiolipin synthesis. Fourth, magnesium-dependent phosphatidate cytidylyltransferase catalyzes the conversion of PA into CDP-diacylglycerol. Fifth, CDP-diacylglycerol--glycerol-3-phosphate 3-phosphatidyltransferase synthesizes phosphatidylglycerophosphate (PGP). Sixth, phosphatidylglycerophosphatase and protein-tyrosine phosphatase dephosphorylates PGP to form phosphatidylglycerol (PG). Last, cardiolipin synthase catalyzes the synthesis of cardiolipin by transferring a phosphatidyl group from a second CDP-diacylglycerol to PG. It requires a divalent metal cation cofactor.

Reactions among these elements
1. Dihydroxyacetone phosphate + NADH => Glycerol 3-phosphate + NAD; catalyst: Glycerol-3-phosphate dehydrogenase [NAD(+)], cytoplasmic (GPD1)

Proteins
Glycerol-3-phosphate dehydrogenase [NAD(+)], cytoplasmic (GPD1, P21695); 1-Acyl-sn-glycerol-3-phosphate acyltransferase epsilon (AGPAT5, Q9NUQ2); Phosphatidate cytidylyltransferase 2 (CDS2, O95674); CDP-diacylglycerol--glycerol-3-phosphate 3-phosphatidyltransferase, mitochondrial (PGS1, Q32NB8); Phosphatidylglycerophosphatase and protein-tyrosine phosphatase 1 (PTPMT1, Q8WUK0); Cardiolipin synthase (CRLS1, Q9UJA2); Glycerol-3-phosphate acyltransferase

Genes in the diagram
GPAM

Metabolites
CDP-DG(i-18:0/a-25:0); Coenzyme A; Cytidine monophosphate; Cytidine triphosphate; Dihydroxyacetone phosphate; Glycerol 3-phosphate; Hydrogen Ion; Isohexadecanoyl-CoA; LysoPA(16:0/0:0); NAD; NADH; PG(16:0/16:0); Phosphate; Pyrophosphate; Water

References
PMID 16678169, PMID 21173190, PMID 22409430, PMID 18238778, PMID 16460752, PMID 24549054, PMID 7772607, PMID 14702039, PMID 17974005